Arnold2014_fum2_Cntl_Loopless_100140 (HAHerrmann/FluxSamplingCol0Fum2): tricarboxylic acid cycle, glyoxylate cycle
Organism: Arabidopsis thaliana
4 reactions and 8 genes.

- Malate + NAD+ => Oxaloacetate + H+, proton + NADH in the mitochondrion. Mal dehydrogenase (EC 1.1.1.37), encoded by mMDH1 or MDH or mMDH2. Closed in the default model.
- Acetyl-Coenzyme A + Oxaloacetate + H2O, water => CoA + H+, proton + Citrate in the mitochondrion. Cit synthase (EC 2.3.3.1), encoded by ATCS or CSY5.
- Citrate => H2O, water + cis-Aconitate in the mitochondrion. Aconitase dehydration (EC 4.2.1.3), encoded by ACO1 or ACO3 or ACO2. Closed in the default model.
- H2O, water + cis-Aconitate => Isocitrate in the mitochondrion. Aconitase hydration (EC 4.2.1.3), encoded by ACO1 or ACO3 or ACO2.

Genes: ATCS, CSY5, ACO1, ACO3, ACO2, mMDH1, MDH, mMDH2